ArabidopsisJuvenileLeafModel (emilpaulitz/PCM): Fatty acid elongation in mitochondria/Fatty acid metabolism
Organism: Arabidopsis thaliana
19 reactions and 6 genes.

1. Hexanoyl-CoA:acetyl-CoA C-acyltransferase (rxn829_x), EC 2.3.1.16
   4 H+ + hexanoyl-CoA + acetyl-CoA -> 3-Oxooctanoyl-CoA + CoA  (peroxisome)
   Genes: PKT4 or PKT3 or KAT5

2. (S)-hydroxyoctanoyl-CoA:NAD+ oxidoreductase (rxn827_x), EC 1.1.1.35
   3-Oxooctanoyl-CoA + NADH + H+ <-> (S)-Hydroxyoctanoyl-CoA + NAD+  (peroxisome)

3. (S)-Hydroxyoctanoyl-CoA hydro-lyase (rxn828_x), EC 4.2.1.17
   (S)-Hydroxyoctanoyl-CoA <-> H2O + trans-Oct-2-enoyl-CoA  (peroxisome)
   Genes: ECHIA or AT4G16800

4. Decanoyl-CoA:acetyl-CoA C-acyltransferase (rxn824_x), EC 2.3.1.16
   decanoyl-CoA + acetyl-CoA -> 3-Oxododecanoyl-CoA + CoA  (peroxisome)
   Genes: PKT4 or PKT3 or KAT5

5. (S)-3-hydroxydodecanoyl-CoA:NAD+ oxidoreductase (rxn823_x), EC 1.1.1.35
   NADH + H+ + 3-Oxododecanoyl-CoA <-> NAD+ + (S)-3-Hydroxydodecanoyl-CoA  (peroxisome)

6. (S)-3-Hydroxydodecanoyl-CoA hydro-lyase (rxn798_x), EC 4.2.1.17
   (S)-3-Hydroxydodecanoyl-CoA <-> H2O + 2-trans-dodecenoyl-CoA  (peroxisome)
   Genes: ECHIA or AT4G16800

7. myristoyl-CoA:acetylCoA C-myristoyltransferase (rxn787_m), EC 2.3.1.16
   myristoyl-CoA + acetyl-CoA -> CoA + 3-oxo-palmitoyl-CoA  (mitochondrion)
   Genes: PKT4 or PKT3 or KAT5

8. butanoyl-CoA:acetyl-CoA C-butanoyltransferase (rxn631_m), EC 2.3.1.9
   Butanoyl-CoA + acetyl-CoA -> CoA + 3-Oxohexanoyl-CoA  (mitochondrion)
   Genes: ACAT2 or PKT4 or PKT3 or KAT5

9. butanoyl-CoA:acetyl-CoA C-butanoyltransferase (rxn631_x), EC 2.3.1.9
   Butanoyl-CoA + acetyl-CoA -> 3-Oxohexanoyl-CoA + CoA  (peroxisome)
   Genes: ACAT2 or PKT4 or PKT3 or KAT5

10. (S)-hydroxyhexanoyl-CoA:NAD+ oxidoreductase (rxn830_x), EC 1.1.1.35
   NADH + H+ + 3-Oxohexanoyl-CoA <-> (S)-Hydroxyhexanoyl-CoA + NAD+  (peroxisome)

11. (S)-Hydroxyhexanoyl-CoA hydro-lyase (rxn831_x), EC 4.2.1.17
   (S)-Hydroxyhexanoyl-CoA <-> trans-Hex-2-enoyl-CoA + H2O  (peroxisome)
   Genes: ECHIA or AT4G16800

12. (S)-3-Hydroxyhexadecanoyl-CoA hydro-lyase (rxn820_x), EC 4.2.1.17
   (S)-3-Hydroxyhexadecanoyl-CoA <-> H2O + trans-Hexadec-2-enoyl-CoA  (peroxisome)
   Genes: ECHIA or AT4G16800

13. Lauroyl-CoA:acetyl-CoA C-acyltransferase (rxn779_x), EC 2.3.1.16
   lauroyl-CoA + acetyl-CoA -> 3-Oxotetradecanoyl-CoA + CoA  (peroxisome)
   Genes: PKT4 or PKT3 or KAT5

14. (S)-3-Hydroxytetradecanoyl-CoA:NAD+ oxidoreductase (rxn821_x), EC 1.1.1.35
   NADH + H+ + 3-Oxotetradecanoyl-CoA <-> NAD+ + (S)-3-Hydroxytetradecanoyl-CoA  (peroxisome)

15. (S)-3-Hydroxytetradecanoyl-CoA hydro-lyase (rxn822_x), EC 4.2.1.17
   (S)-3-Hydroxytetradecanoyl-CoA <-> H2O + trans-Tetradec-2-enoyl-CoA  (peroxisome)
   Genes: ECHIA or AT4G16800

16. Octanoyl-CoA:acetyl-CoA C-acyltransferase (rxn774_x), EC 2.3.1.16
   octanoyl-CoA + acetyl-CoA -> 3-Oxodecanoyl-CoA + CoA  (peroxisome)
   Genes: PKT4 or PKT3 or KAT5

17. (S)-hydroxydecanoyl-CoA:NAD+ oxidoreductase (rxn825_x), EC 1.1.1.35
   NADH + H+ + 3-Oxodecanoyl-CoA <-> NAD+ + (S)-Hydroxydecanoyl-CoA  (peroxisome)

18. (S)-Hydroxydecanoyl-CoA hydro-lyase (rxn826_x), EC 4.2.1.17
   (S)-Hydroxydecanoyl-CoA <-> H2O + trans-Dec-2-enoyl-CoA  (peroxisome)
   Genes: ECHIA or AT4G16800

19. (S)-3-Hydroxyhexadecanoyl-CoA:NAD+ oxidoreductase (rxn819_x), EC 1.1.1.35
   NAD+ + (S)-3-Hydroxyhexadecanoyl-CoA <-> 3-oxo-palmitoyl-CoA + NADH + H+  (peroxisome)